GECKO model of TFA model of The Consensus Genome-Scale Metabolic Model of Yeast (SchubertP/DeleteriousGenes): SLIME reaction (part 1 of 2)
Organism: Saccharomyces cerevisiae S288C
199 reactions.

1. ceramide-1 (C24) [Golgi] SLIME rxn
   ceramide-1 (C24) [Golgi] -> 0.652142 ceramide backbone [Golgi] + 0.284483 C18:0 chain [cytoplasm] + 0.368644 C24:0 chain [cytoplasm]

2. lipid chain pseudoreaction
   0.00808584 C16:0 chain + 0.0237302 C16:1 chain + 0.00226632 C18:0 chain + 0.00870664 C18:1 chain + 0.00022 C24:0 chain + 0.0002 C26:0 chain -> lipid chain  (cytoplasm)

3. lipid chain pseudoreaction (anaerob)
   0.0162262 C16:0 chain + 0.0055962 C18:0 chain + 0.0226781 C18:1 chain -> lipid chain  (cytoplasm) Closed in the default model.

4. ceramide-1 (C26) [Golgi] SLIME rxn
   ceramide-1 (C26) [Golgi] -> 0.680196 ceramide backbone [Golgi] + 0.284483 C18:0 chain [cytoplasm] + 0.396698 C26:0 chain [cytoplasm]

5. ceramide-2 (C24) [Golgi] SLIME rxn
   ceramide-2 (C24) [Golgi] -> 0.668141 ceramide backbone [Golgi] + 0.284483 C18:0 chain [cytoplasm] + 0.368644 C24:0 chain [cytoplasm]

6. ceramide-2 (C26) [Golgi] SLIME rxn
   ceramide-2 (C26) [Golgi] -> 0.696195 ceramide backbone [Golgi] + 0.284483 C18:0 chain [cytoplasm] + 0.396698 C26:0 chain [cytoplasm]

7. ceramide-3 (C24) [Golgi] SLIME rxn
   ceramide-3 (C24) [Golgi] -> 0.684141 ceramide backbone [Golgi] + 0.284483 C18:0 chain [cytoplasm] + 0.368644 C24:0 chain [cytoplasm]

8. ceramide-3 (C26) [Golgi] SLIME rxn
   ceramide-3 (C26) [Golgi] -> 0.712194 ceramide backbone [Golgi] + 0.284483 C18:0 chain [cytoplasm] + 0.396698 C26:0 chain [cytoplasm]

9. ceramide-4 (C24) [Golgi] SLIME rxn
   ceramide-4 (C24) [Golgi] -> 0.70014 ceramide backbone [Golgi] + 0.284483 C18:0 chain [cytoplasm] + 0.368644 C24:0 chain [cytoplasm]

10. ceramide-4 (C26) [Golgi] SLIME rxn
   ceramide-4 (C26) [Golgi] -> 0.728194 ceramide backbone [Golgi] + 0.284483 C18:0 chain [cytoplasm] + 0.396698 C26:0 chain [cytoplasm]

11. ceramide-2' (C24) [Golgi] SLIME rxn
   ceramide-2' (C24) [Golgi] -> 0.668141 ceramide backbone [Golgi] + 0.284483 C18:0 chain [cytoplasm] + 0.368644 C24:0 chain [cytoplasm]

12. ceramide-2' (C26) [Golgi] SLIME rxn
   ceramide-2' (C26) [Golgi] -> 0.696195 ceramide backbone [Golgi] + 0.284483 C18:0 chain [cytoplasm] + 0.396698 C26:0 chain [cytoplasm]

13. cardiolipin (1-16:0, 2-16:1, 3-16:0, 4-16:1) [mitochondrial membrane] SLIME rxn
   cardiolipin (1-16:0, 2-16:1, 3-16:0, 4-16:1) [mitochondrial membrane] -> 1.35185 cardiolipin backbone [mitochondrial membrane] + 0.512858 C16:0 chain [cytoplasm] + 0.508826 C16:1 chain [cytoplasm]

14. cardiolipin (1-16:0, 2-16:1, 3-16:0, 4-18:1) [mitochondrial membrane] SLIME rxn
   cardiolipin (1-16:0, 2-16:1, 3-16:0, 4-18:1) [mitochondrial membrane] -> 1.37991 cardiolipin backbone [mitochondrial membrane] + 0.512858 C16:0 chain [cytoplasm] + 0.254413 C16:1 chain [cytoplasm] + 0.282467 C18:1 chain [cytoplasm]

15. cardiolipin (1-16:0, 2-16:1, 3-16:1, 4-16:1) [mitochondrial membrane] SLIME rxn
   cardiolipin (1-16:0, 2-16:1, 3-16:1, 4-16:1) [mitochondrial membrane] -> 1.34782 cardiolipin backbone [mitochondrial membrane] + 0.256429 C16:0 chain [cytoplasm] + 0.763239 C16:1 chain [cytoplasm]

16. cardiolipin (1-16:0, 2-16:1, 3-16:1, 4-18:1) [mitochondrial membrane] SLIME rxn
   cardiolipin (1-16:0, 2-16:1, 3-16:1, 4-18:1) [mitochondrial membrane] -> 1.37587 cardiolipin backbone [mitochondrial membrane] + 0.256429 C16:0 chain [cytoplasm] + 0.508826 C16:1 chain [cytoplasm] + 0.282467 C18:1 chain [cytoplasm]

17. cardiolipin (1-16:0, 2-16:1, 3-18:0, 4-16:1) [mitochondrial membrane] SLIME rxn
   cardiolipin (1-16:0, 2-16:1, 3-18:0, 4-16:1) [mitochondrial membrane] -> 1.37991 cardiolipin backbone [mitochondrial membrane] + 0.256429 C16:0 chain [cytoplasm] + 0.508826 C16:1 chain [cytoplasm] + 0.284483 C18:0 chain [cytoplasm]

18. cardiolipin (1-16:0, 2-16:1, 3-18:1, 4-16:1) [mitochondrial membrane] SLIME rxn
   cardiolipin (1-16:0, 2-16:1, 3-18:1, 4-16:1) [mitochondrial membrane] -> 1.37587 cardiolipin backbone [mitochondrial membrane] + 0.256429 C16:0 chain [cytoplasm] + 0.508826 C16:1 chain [cytoplasm] + 0.282467 C18:1 chain [cytoplasm]

19. cardiolipin (1-16:0, 2-16:1, 3-18:1, 4-18:1) [mitochondrial membrane] SLIME rxn
   cardiolipin (1-16:0, 2-16:1, 3-18:1, 4-18:1) [mitochondrial membrane] -> 1.40393 cardiolipin backbone [mitochondrial membrane] + 0.256429 C16:0 chain [cytoplasm] + 0.254413 C16:1 chain [cytoplasm] + 0.564934 C18:1 chain [cytoplasm]

20. cardiolipin (1-16:0, 2-18:1, 3-16:0, 4-16:1) [mitochondrial membrane] SLIME rxn
   cardiolipin (1-16:0, 2-18:1, 3-16:0, 4-16:1) [mitochondrial membrane] -> 1.37991 cardiolipin backbone [mitochondrial membrane] + 0.512858 C16:0 chain [cytoplasm] + 0.254413 C16:1 chain [cytoplasm] + 0.282467 C18:1 chain [cytoplasm]

21. cardiolipin (1-16:0, 2-18:1, 3-16:0, 4-18:1) [mitochondrial membrane] SLIME rxn
   cardiolipin (1-16:0, 2-18:1, 3-16:0, 4-18:1) [mitochondrial membrane] -> 1.40796 cardiolipin backbone [mitochondrial membrane] + 0.512858 C16:0 chain [cytoplasm] + 0.564934 C18:1 chain [cytoplasm]

22. cardiolipin (1-16:0, 2-18:1, 3-16:1, 4-16:1) [mitochondrial membrane] SLIME rxn
   cardiolipin (1-16:0, 2-18:1, 3-16:1, 4-16:1) [mitochondrial membrane] -> 1.37587 cardiolipin backbone [mitochondrial membrane] + 0.256429 C16:0 chain [cytoplasm] + 0.508826 C16:1 chain [cytoplasm] + 0.282467 C18:1 chain [cytoplasm]

23. cardiolipin (1-16:0, 2-18:1, 3-16:1, 4-18:1) [mitochondrial membrane] SLIME rxn
   cardiolipin (1-16:0, 2-18:1, 3-16:1, 4-18:1) [mitochondrial membrane] -> 1.40393 cardiolipin backbone [mitochondrial membrane] + 0.256429 C16:0 chain [cytoplasm] + 0.254413 C16:1 chain [cytoplasm] + 0.564934 C18:1 chain [cytoplasm]

24. cardiolipin (1-16:0, 2-18:1, 3-18:0, 4-16:1) [mitochondrial membrane] SLIME rxn
   cardiolipin (1-16:0, 2-18:1, 3-18:0, 4-16:1) [mitochondrial membrane] -> 1.40796 cardiolipin backbone [mitochondrial membrane] + 0.256429 C16:0 chain [cytoplasm] + 0.254413 C16:1 chain [cytoplasm] + 0.284483 C18:0 chain [cytoplasm] + 0.282467 C18:1 chain [cytoplasm]

25. cardiolipin (1-16:0, 2-18:1, 3-18:1, 4-16:1) [mitochondrial membrane] SLIME rxn
   cardiolipin (1-16:0, 2-18:1, 3-18:1, 4-16:1) [mitochondrial membrane] -> 1.40393 cardiolipin backbone [mitochondrial membrane] + 0.256429 C16:0 chain [cytoplasm] + 0.254413 C16:1 chain [cytoplasm] + 0.564934 C18:1 chain [cytoplasm]

26. cardiolipin (1-16:0, 2-18:1, 3-18:1, 4-18:1) [mitochondrial membrane] SLIME rxn
   cardiolipin (1-16:0, 2-18:1, 3-18:1, 4-18:1) [mitochondrial membrane] -> 1.43198 cardiolipin backbone [mitochondrial membrane] + 0.256429 C16:0 chain [cytoplasm] + 0.8474 C18:1 chain [cytoplasm]

27. cardiolipin (1-16:1, 2-16:1, 3-16:0, 4-16:1) [mitochondrial membrane] SLIME rxn
   cardiolipin (1-16:1, 2-16:1, 3-16:0, 4-16:1) [mitochondrial membrane] -> 1.34984 cardiolipin backbone [mitochondrial membrane] + 0.256429 C16:0 chain [cytoplasm] + 0.763239 C16:1 chain [cytoplasm]

28. cardiolipin (1-16:1, 2-16:1, 3-16:0, 4-18:1) [mitochondrial membrane] SLIME rxn
   cardiolipin (1-16:1, 2-16:1, 3-16:0, 4-18:1) [mitochondrial membrane] -> 1.37789 cardiolipin backbone [mitochondrial membrane] + 0.256429 C16:0 chain [cytoplasm] + 0.508826 C16:1 chain [cytoplasm] + 0.282467 C18:1 chain [cytoplasm]

29. cardiolipin (1-16:1, 2-16:1, 3-16:1, 4-16:1) [mitochondrial membrane] SLIME rxn
   cardiolipin (1-16:1, 2-16:1, 3-16:1, 4-16:1) [mitochondrial membrane] -> 1.3458 cardiolipin backbone [mitochondrial membrane] + 1.01765 C16:1 chain [cytoplasm]

30. cardiolipin (1-16:1, 2-16:1, 3-16:1, 4-18:1) [mitochondrial membrane] SLIME rxn
   cardiolipin (1-16:1, 2-16:1, 3-16:1, 4-18:1) [mitochondrial membrane] -> 1.37386 cardiolipin backbone [mitochondrial membrane] + 0.763239 C16:1 chain [cytoplasm] + 0.282467 C18:1 chain [cytoplasm]

31. cardiolipin (1-16:1, 2-16:1, 3-18:0, 4-16:1) [mitochondrial membrane] SLIME rxn
   cardiolipin (1-16:1, 2-16:1, 3-18:0, 4-16:1) [mitochondrial membrane] -> 1.37789 cardiolipin backbone [mitochondrial membrane] + 0.763239 C16:1 chain [cytoplasm] + 0.284483 C18:0 chain [cytoplasm]

32. cardiolipin (1-16:1, 2-16:1, 3-18:1, 4-16:1) [mitochondrial membrane] SLIME rxn
   cardiolipin (1-16:1, 2-16:1, 3-18:1, 4-16:1) [mitochondrial membrane] -> 1.37386 cardiolipin backbone [mitochondrial membrane] + 0.763239 C16:1 chain [cytoplasm] + 0.282467 C18:1 chain [cytoplasm]

33. cardiolipin (1-16:1, 2-16:1, 3-18:1, 4-18:1) [mitochondrial membrane] SLIME rxn
   cardiolipin (1-16:1, 2-16:1, 3-18:1, 4-18:1) [mitochondrial membrane] -> 1.40191 cardiolipin backbone [mitochondrial membrane] + 0.508826 C16:1 chain [cytoplasm] + 0.564934 C18:1 chain [cytoplasm]

34. cardiolipin (1-16:1, 2-18:1, 3-16:0, 4-16:1) [mitochondrial membrane] SLIME rxn
   cardiolipin (1-16:1, 2-18:1, 3-16:0, 4-16:1) [mitochondrial membrane] -> 1.37789 cardiolipin backbone [mitochondrial membrane] + 0.256429 C16:0 chain [cytoplasm] + 0.508826 C16:1 chain [cytoplasm] + 0.282467 C18:1 chain [cytoplasm]

35. cardiolipin (1-16:1, 2-18:1, 3-16:0, 4-18:1) [mitochondrial membrane] SLIME rxn
   cardiolipin (1-16:1, 2-18:1, 3-16:0, 4-18:1) [mitochondrial membrane] -> 1.40594 cardiolipin backbone [mitochondrial membrane] + 0.256429 C16:0 chain [cytoplasm] + 0.254413 C16:1 chain [cytoplasm] + 0.564934 C18:1 chain [cytoplasm]

36. cardiolipin (1-16:1, 2-18:1, 3-16:1, 4-16:1) [mitochondrial membrane] SLIME rxn
   cardiolipin (1-16:1, 2-18:1, 3-16:1, 4-16:1) [mitochondrial membrane] -> 1.37386 cardiolipin backbone [mitochondrial membrane] + 0.763239 C16:1 chain [cytoplasm] + 0.282467 C18:1 chain [cytoplasm]

37. cardiolipin (1-16:1, 2-18:1, 3-16:1, 4-18:1) [mitochondrial membrane] SLIME rxn
   cardiolipin (1-16:1, 2-18:1, 3-16:1, 4-18:1) [mitochondrial membrane] -> 1.40191 cardiolipin backbone [mitochondrial membrane] + 0.508826 C16:1 chain [cytoplasm] + 0.564934 C18:1 chain [cytoplasm]

38. cardiolipin (1-16:1, 2-18:1, 3-18:0, 4-16:1) [mitochondrial membrane] SLIME rxn
   cardiolipin (1-16:1, 2-18:1, 3-18:0, 4-16:1) [mitochondrial membrane] -> 1.40594 cardiolipin backbone [mitochondrial membrane] + 0.508826 C16:1 chain [cytoplasm] + 0.284483 C18:0 chain [cytoplasm] + 0.282467 C18:1 chain [cytoplasm]

39. cardiolipin (1-16:1, 2-18:1, 3-18:1, 4-16:1) [mitochondrial membrane] SLIME rxn
   cardiolipin (1-16:1, 2-18:1, 3-18:1, 4-16:1) [mitochondrial membrane] -> 1.40191 cardiolipin backbone [mitochondrial membrane] + 0.508826 C16:1 chain [cytoplasm] + 0.564934 C18:1 chain [cytoplasm]

40. cardiolipin (1-16:1, 2-18:1, 3-18:1, 4-18:1) [mitochondrial membrane] SLIME rxn
   cardiolipin (1-16:1, 2-18:1, 3-18:1, 4-18:1) [mitochondrial membrane] -> 1.42997 cardiolipin backbone [mitochondrial membrane] + 0.254413 C16:1 chain [cytoplasm] + 0.8474 C18:1 chain [cytoplasm]

41. cardiolipin (1-18:0, 2-16:1, 3-16:0, 4-16:1) [mitochondrial membrane] SLIME rxn
   cardiolipin (1-18:0, 2-16:1, 3-16:0, 4-16:1) [mitochondrial membrane] -> 1.37991 cardiolipin backbone [mitochondrial membrane] + 0.256429 C16:0 chain [cytoplasm] + 0.508826 C16:1 chain [cytoplasm] + 0.284483 C18:0 chain [cytoplasm]

42. cardiolipin (1-18:0, 2-16:1, 3-16:0, 4-18:1) [mitochondrial membrane] SLIME rxn
   cardiolipin (1-18:0, 2-16:1, 3-16:0, 4-18:1) [mitochondrial membrane] -> 1.40796 cardiolipin backbone [mitochondrial membrane] + 0.256429 C16:0 chain [cytoplasm] + 0.254413 C16:1 chain [cytoplasm] + 0.284483 C18:0 chain [cytoplasm] + 0.282467 C18:1 chain [cytoplasm]

43. cardiolipin (1-18:0, 2-16:1, 3-16:1, 4-16:1) [mitochondrial membrane] SLIME rxn
   cardiolipin (1-18:0, 2-16:1, 3-16:1, 4-16:1) [mitochondrial membrane] -> 1.37587 cardiolipin backbone [mitochondrial membrane] + 0.763239 C16:1 chain [cytoplasm] + 0.284483 C18:0 chain [cytoplasm]

44. cardiolipin (1-18:0, 2-16:1, 3-16:1, 4-18:1) [mitochondrial membrane] SLIME rxn
   cardiolipin (1-18:0, 2-16:1, 3-16:1, 4-18:1) [mitochondrial membrane] -> 1.40393 cardiolipin backbone [mitochondrial membrane] + 0.508826 C16:1 chain [cytoplasm] + 0.284483 C18:0 chain [cytoplasm] + 0.282467 C18:1 chain [cytoplasm]

45. cardiolipin (1-18:0, 2-16:1, 3-18:0, 4-16:1) [mitochondrial membrane] SLIME rxn
   cardiolipin (1-18:0, 2-16:1, 3-18:0, 4-16:1) [mitochondrial membrane] -> 1.40796 cardiolipin backbone [mitochondrial membrane] + 0.508826 C16:1 chain [cytoplasm] + 0.568965 C18:0 chain [cytoplasm]

46. cardiolipin (1-18:0, 2-16:1, 3-18:1, 4-16:1) [mitochondrial membrane] SLIME rxn
   cardiolipin (1-18:0, 2-16:1, 3-18:1, 4-16:1) [mitochondrial membrane] -> 1.40393 cardiolipin backbone [mitochondrial membrane] + 0.508826 C16:1 chain [cytoplasm] + 0.284483 C18:0 chain [cytoplasm] + 0.282467 C18:1 chain [cytoplasm]

47. cardiolipin (1-18:0, 2-16:1, 3-18:1, 4-18:1) [mitochondrial membrane] SLIME rxn
   cardiolipin (1-18:0, 2-16:1, 3-18:1, 4-18:1) [mitochondrial membrane] -> 1.43198 cardiolipin backbone [mitochondrial membrane] + 0.254413 C16:1 chain [cytoplasm] + 0.284483 C18:0 chain [cytoplasm] + 0.564934 C18:1 chain [cytoplasm]

48. cardiolipin (1-18:1, 2-16:1, 3-16:0, 4-16:1) [mitochondrial membrane] SLIME rxn
   cardiolipin (1-18:1, 2-16:1, 3-16:0, 4-16:1) [mitochondrial membrane] -> 1.37789 cardiolipin backbone [mitochondrial membrane] + 0.256429 C16:0 chain [cytoplasm] + 0.508826 C16:1 chain [cytoplasm] + 0.282467 C18:1 chain [cytoplasm]

49. cardiolipin (1-18:1, 2-16:1, 3-16:0, 4-18:1) [mitochondrial membrane] SLIME rxn
   cardiolipin (1-18:1, 2-16:1, 3-16:0, 4-18:1) [mitochondrial membrane] -> 1.40594 cardiolipin backbone [mitochondrial membrane] + 0.256429 C16:0 chain [cytoplasm] + 0.254413 C16:1 chain [cytoplasm] + 0.564934 C18:1 chain [cytoplasm]

50. cardiolipin (1-18:1, 2-16:1, 3-16:1, 4-16:1) [mitochondrial membrane] SLIME rxn
   cardiolipin (1-18:1, 2-16:1, 3-16:1, 4-16:1) [mitochondrial membrane] -> 1.37386 cardiolipin backbone [mitochondrial membrane] + 0.763239 C16:1 chain [cytoplasm] + 0.282467 C18:1 chain [cytoplasm]

51. cardiolipin (1-18:1, 2-16:1, 3-16:1, 4-18:1) [mitochondrial membrane] SLIME rxn
   cardiolipin (1-18:1, 2-16:1, 3-16:1, 4-18:1) [mitochondrial membrane] -> 1.40191 cardiolipin backbone [mitochondrial membrane] + 0.508826 C16:1 chain [cytoplasm] + 0.564934 C18:1 chain [cytoplasm]

52. cardiolipin (1-18:1, 2-16:1, 3-18:0, 4-16:1) [mitochondrial membrane] SLIME rxn
   cardiolipin (1-18:1, 2-16:1, 3-18:0, 4-16:1) [mitochondrial membrane] -> 1.40594 cardiolipin backbone [mitochondrial membrane] + 0.508826 C16:1 chain [cytoplasm] + 0.284483 C18:0 chain [cytoplasm] + 0.282467 C18:1 chain [cytoplasm]

53. cardiolipin (1-18:1, 2-16:1, 3-18:1, 4-16:1) [mitochondrial membrane] SLIME rxn
   cardiolipin (1-18:1, 2-16:1, 3-18:1, 4-16:1) [mitochondrial membrane] -> 1.40191 cardiolipin backbone [mitochondrial membrane] + 0.508826 C16:1 chain [cytoplasm] + 0.564934 C18:1 chain [cytoplasm]

54. cardiolipin (1-18:1, 2-16:1, 3-18:1, 4-18:1) [mitochondrial membrane] SLIME rxn
   cardiolipin (1-18:1, 2-16:1, 3-18:1, 4-18:1) [mitochondrial membrane] -> 1.42997 cardiolipin backbone [mitochondrial membrane] + 0.254413 C16:1 chain [cytoplasm] + 0.8474 C18:1 chain [cytoplasm]

55. cardiolipin (1-18:1, 2-18:1, 3-16:0, 4-16:1) [mitochondrial membrane] SLIME rxn
   cardiolipin (1-18:1, 2-18:1, 3-16:0, 4-16:1) [mitochondrial membrane] -> 1.40594 cardiolipin backbone [mitochondrial membrane] + 0.256429 C16:0 chain [cytoplasm] + 0.254413 C16:1 chain [cytoplasm] + 0.564934 C18:1 chain [cytoplasm]

56. cardiolipin (1-18:1, 2-18:1, 3-16:0, 4-18:1) [mitochondrial membrane] SLIME rxn
   cardiolipin (1-18:1, 2-18:1, 3-16:0, 4-18:1) [mitochondrial membrane] -> 1.434 cardiolipin backbone [mitochondrial membrane] + 0.256429 C16:0 chain [cytoplasm] + 0.8474 C18:1 chain [cytoplasm]

57. cardiolipin (1-18:1, 2-18:1, 3-16:1, 4-16:1) [mitochondrial membrane] SLIME rxn
   cardiolipin (1-18:1, 2-18:1, 3-16:1, 4-16:1) [mitochondrial membrane] -> 1.40191 cardiolipin backbone [mitochondrial membrane] + 0.508826 C16:1 chain [cytoplasm] + 0.564934 C18:1 chain [cytoplasm]

58. cardiolipin (1-18:1, 2-18:1, 3-16:1, 4-18:1) [mitochondrial membrane] SLIME rxn
   cardiolipin (1-18:1, 2-18:1, 3-16:1, 4-18:1) [mitochondrial membrane] -> 1.42997 cardiolipin backbone [mitochondrial membrane] + 0.254413 C16:1 chain [cytoplasm] + 0.8474 C18:1 chain [cytoplasm]

59. cardiolipin (1-18:1, 2-18:1, 3-18:0, 4-16:1) [mitochondrial membrane] SLIME rxn
   cardiolipin (1-18:1, 2-18:1, 3-18:0, 4-16:1) [mitochondrial membrane] -> 1.434 cardiolipin backbone [mitochondrial membrane] + 0.254413 C16:1 chain [cytoplasm] + 0.284483 C18:0 chain [cytoplasm] + 0.564934 C18:1 chain [cytoplasm]

60. cardiolipin (1-18:1, 2-18:1, 3-18:1, 4-16:1) [mitochondrial membrane] SLIME rxn
   cardiolipin (1-18:1, 2-18:1, 3-18:1, 4-16:1) [mitochondrial membrane] -> 1.42997 cardiolipin backbone [mitochondrial membrane] + 0.254413 C16:1 chain [cytoplasm] + 0.8474 C18:1 chain [cytoplasm]

61. diglyceride (1-16:0, 2-16:1) [endoplasmic reticulum membrane] SLIME rxn
   diglyceride (1-16:0, 2-16:1) [endoplasmic reticulum membrane] -> 0.568922 diglyceride backbone [endoplasmic reticulum membrane] + 0.256429 C16:0 chain [cytoplasm] + 0.254413 C16:1 chain [cytoplasm]

62. diglyceride (1-16:0, 2-18:1) [endoplasmic reticulum membrane] SLIME rxn
   diglyceride (1-16:0, 2-18:1) [endoplasmic reticulum membrane] -> 0.59496 diglyceride backbone [endoplasmic reticulum membrane] + 0.256429 C16:0 chain [cytoplasm] + 0.282467 C18:1 chain [cytoplasm]

63. diglyceride (1-16:1, 2-16:1) [endoplasmic reticulum membrane] SLIME rxn
   diglyceride (1-16:1, 2-16:1) [endoplasmic reticulum membrane] -> 0.56489 diglyceride backbone [endoplasmic reticulum membrane] + 0.508826 C16:1 chain [cytoplasm]

64. diglyceride (1-16:1, 2-18:1) [endoplasmic reticulum membrane] SLIME rxn
   diglyceride (1-16:1, 2-18:1) [endoplasmic reticulum membrane] -> 0.592944 diglyceride backbone [endoplasmic reticulum membrane] + 0.254413 C16:1 chain [cytoplasm] + 0.282467 C18:1 chain [cytoplasm]

65. diglyceride (1-18:0, 2-16:1) [endoplasmic reticulum membrane] SLIME rxn
   diglyceride (1-18:0, 2-16:1) [endoplasmic reticulum membrane] -> 0.59496 diglyceride backbone [endoplasmic reticulum membrane] + 0.254413 C16:1 chain [cytoplasm] + 0.284483 C18:0 chain [cytoplasm]

66. diglyceride (1-18:0, 2-18:1) [endoplasmic reticulum membrane] SLIME rxn
   diglyceride (1-18:0, 2-18:1) [endoplasmic reticulum membrane] -> 0.623014 diglyceride backbone [endoplasmic reticulum membrane] + 0.284483 C18:0 chain [cytoplasm] + 0.282467 C18:1 chain [cytoplasm]

67. diglyceride (1-18:1, 2-16:1) [endoplasmic reticulum membrane] SLIME rxn
   diglyceride (1-18:1, 2-16:1) [endoplasmic reticulum membrane] -> 0.592944 diglyceride backbone [endoplasmic reticulum membrane] + 0.254413 C16:1 chain [cytoplasm] + 0.282467 C18:1 chain [cytoplasm]

68. diglyceride (1-18:1, 2-18:1) [endoplasmic reticulum membrane] SLIME rxn
   diglyceride (1-18:1, 2-18:1) [endoplasmic reticulum membrane] -> 0.620998 diglyceride backbone [endoplasmic reticulum membrane] + 0.564934 C18:1 chain [cytoplasm]

69. ergosterol SLIME rxn
   ergosterol -> 0.396647 ergosterol backbone  (cytoplasm)

70. lipid backbone pseudoreaction
   0.0065875 1-phosphatidyl-1D-myo-inositol backbone [cytoplasm] + 0.0064879 ergosterol ester backbone [cytoplasm] + 0.001411 fatty acid backbone [cytoplasm] + 0.0056728 phosphatidyl-L-serine backbone [cytoplasm] + 0.0245787 phosphatidylcholine backbone [cytoplasm] + 0.0066056 phosphatidylethanolamine backbone [cytoplasm] + 0.0065368 triglyceride backbone [cytoplasm] + 0.0253412 ergosterol backbone [cytoplasm] + 0.001 1-phosphatidyl-1D-myo-inositol 4-phosphate backbone mass fraction [cell envelope] + 0.001 1-phosphatidyl-1D-myo-inositol 4-phosphate backbone mass fraction [Golgi membrane] + 0.001 1-phosphatidyl-1D-myo-inositol 4,5-phosphate backbone mass fraction [cell envelope] + 0.001 GDP-alpha-D-mannose mass fraction [Golgi] + 0.001 dolichyl phosphate [cytoplasm] + 0.001 inositol-P-ceramide backbone [Golgi] -> lipid backbone [cytoplasm]

71. lipid backbone pseudoreaction (anaerob)
   0.0071025 1-phosphatidyl-1D-myo-inositol backbone [cytoplasm] + 0.0077413 ergosterol backbone [cytoplasm] + 0.0069951 ergosterol ester backbone [cytoplasm] + 0.0015213 fatty acid backbone [cytoplasm] + 0.0061163 phosphatidyl-L-serine backbone [cytoplasm] + 0.0265002 phosphatidylcholine backbone [cytoplasm] + 0.0071221 phosphatidylethanolamine backbone [cytoplasm] + 0.0070478 triglyceride backbone [cytoplasm] + 0.001 GDP-alpha-D-mannose mass fraction [Golgi] + 0.001 dolichyl phosphate [cytoplasm] -> lipid backbone [cytoplasm] Closed in the default model.

72. palmitate [cytoplasm] SLIME rxn
   H+ + palmitate -> 0.255421 fatty acid backbone + 0.256429 C16:0 chain  (cytoplasm)

73. palmitoleate [cytoplasm] SLIME rxn
   H+ + palmitoleate -> 0.253405 fatty acid backbone + 0.254413 C16:1 chain  (cytoplasm)

74. inositol-P-ceramide A (C24) [Golgi] SLIME rxn
   inositol-P-ceramide A (C24) [Golgi] -> 0.894264 inositol-P-ceramide backbone [Golgi] + 0.284483 C18:0 chain [cytoplasm] + 0.368644 C24:0 chain [cytoplasm]

75. inositol-P-ceramide A (C26) [Golgi] SLIME rxn
   inositol-P-ceramide A (C26) [Golgi] -> 0.922318 inositol-P-ceramide backbone [Golgi] + 0.284483 C18:0 chain [cytoplasm] + 0.396698 C26:0 chain [cytoplasm]

76. inositol-P-ceramide B (C24) [Golgi] SLIME rxn
   inositol-P-ceramide B (C24) [Golgi] -> 0.910264 inositol-P-ceramide backbone [Golgi] + 0.284483 C18:0 chain [cytoplasm] + 0.368644 C24:0 chain [cytoplasm]

77. inositol-P-ceramide B (C26) [Golgi] SLIME rxn
   inositol-P-ceramide B (C26) [Golgi] -> 0.938317 inositol-P-ceramide backbone [Golgi] + 0.284483 C18:0 chain [cytoplasm] + 0.396698 C26:0 chain [cytoplasm]

78. inositol-P-ceramide C (C24) [Golgi] SLIME rxn
   inositol-P-ceramide C (C24) [Golgi] -> 0.926263 inositol-P-ceramide backbone [Golgi] + 0.284483 C18:0 chain [cytoplasm] + 0.368644 C24:0 chain [cytoplasm]

79. inositol-P-ceramide C (C26) [Golgi] SLIME rxn
   inositol-P-ceramide C (C26) [Golgi] -> 0.954317 inositol-P-ceramide backbone [Golgi] + 0.284483 C18:0 chain [cytoplasm] + 0.396698 C26:0 chain [cytoplasm]

80. inositol-P-ceramide D (C24) [Golgi] SLIME rxn
   inositol-P-ceramide D (C24) [Golgi] -> 0.942262 inositol-P-ceramide backbone [Golgi] + 0.284483 C18:0 chain [cytoplasm] + 0.368644 C24:0 chain [cytoplasm]

81. inositol-P-ceramide D (C26) [Golgi] SLIME rxn
   inositol-P-ceramide D (C26) [Golgi] -> 0.970316 inositol-P-ceramide backbone [Golgi] + 0.284483 C18:0 chain [cytoplasm] + 0.396698 C26:0 chain [cytoplasm]

82. inositol-P-ceramide B' (C24) [Golgi] SLIME rxn
   inositol-P-ceramide B' (C24) [Golgi] -> 0.910264 inositol-P-ceramide backbone [Golgi] + 0.284483 C18:0 chain [cytoplasm] + 0.368644 C24:0 chain [cytoplasm]

83. inositol-P-ceramide B' (C26) [Golgi] SLIME rxn
   inositol-P-ceramide B' (C26) [Golgi] -> 0.938317 inositol-P-ceramide backbone [Golgi] + 0.284483 C18:0 chain [cytoplasm] + 0.396698 C26:0 chain [cytoplasm]

84. inositol phosphomannosylinositol phosphoceramide A (C24) [Golgi] SLIME rxn
   inositol phosphomannosylinositol phosphoceramide A (C24) [Golgi] -> 1.29853 inositol phosphomannosylinositol phosphoceramide backbone [Golgi] + 0.284483 C18:0 chain [cytoplasm] + 0.368644 C24:0 chain [cytoplasm]

85. inositol phosphomannosylinositol phosphoceramide A (C26) [Golgi] SLIME rxn
   inositol phosphomannosylinositol phosphoceramide A (C26) [Golgi] -> 1.32658 inositol phosphomannosylinositol phosphoceramide backbone [Golgi] + 0.284483 C18:0 chain [cytoplasm] + 0.396698 C26:0 chain [cytoplasm]

86. inositol phosphomannosylinositol phosphoceramide B (C24) [Golgi] SLIME rxn
   inositol phosphomannosylinositol phosphoceramide B (C24) [Golgi] -> 1.31453 inositol phosphomannosylinositol phosphoceramide backbone [Golgi] + 0.284483 C18:0 chain [cytoplasm] + 0.368644 C24:0 chain [cytoplasm]

87. inositol phosphomannosylinositol phosphoceramide B (C26) [Golgi] SLIME rxn
   inositol phosphomannosylinositol phosphoceramide B (C26) [Golgi] -> 1.34258 inositol phosphomannosylinositol phosphoceramide backbone [Golgi] + 0.284483 C18:0 chain [cytoplasm] + 0.396698 C26:0 chain [cytoplasm]

88. inositol phosphomannosylinositol phosphoceramide C (C24) [Golgi] SLIME rxn
   inositol phosphomannosylinositol phosphoceramide C (C24) [Golgi] -> 1.33053 inositol phosphomannosylinositol phosphoceramide backbone [Golgi] + 0.284483 C18:0 chain [cytoplasm] + 0.368644 C24:0 chain [cytoplasm]

89. inositol phosphomannosylinositol phosphoceramide C (C26) [Golgi] SLIME rxn
   inositol phosphomannosylinositol phosphoceramide C (C26) [Golgi] -> 1.35858 inositol phosphomannosylinositol phosphoceramide backbone [Golgi] + 0.284483 C18:0 chain [cytoplasm] + 0.396698 C26:0 chain [cytoplasm]

90. inositol phosphomannosylinositol phosphoceramide D (C24) [Golgi] SLIME rxn
   inositol phosphomannosylinositol phosphoceramide D (C24) [Golgi] -> 1.34653 inositol phosphomannosylinositol phosphoceramide backbone [Golgi] + 0.284483 C18:0 chain [cytoplasm] + 0.368644 C24:0 chain [cytoplasm]

91. inositol phosphomannosylinositol phosphoceramide D (C26) [Golgi] SLIME rxn
   inositol phosphomannosylinositol phosphoceramide D (C26) [Golgi] -> 1.37458 inositol phosphomannosylinositol phosphoceramide backbone [Golgi] + 0.284483 C18:0 chain [cytoplasm] + 0.396698 C26:0 chain [cytoplasm]

92. inositol phosphomannosylinositol phosphoceramide B' (C24) [Golgi] SLIME rxn
   inositol phosphomannosylinositol phosphoceramide B' (C24) [Golgi] -> 1.31453 inositol phosphomannosylinositol phosphoceramide backbone [Golgi] + 0.284483 C18:0 chain [cytoplasm] + 0.368644 C24:0 chain [cytoplasm]

93. inositol phosphomannosylinositol phosphoceramide B' (C26) [Golgi] SLIME rxn
   inositol phosphomannosylinositol phosphoceramide B' (C26) [Golgi] -> 1.34258 inositol phosphomannosylinositol phosphoceramide backbone [Golgi] + 0.284483 C18:0 chain [cytoplasm] + 0.396698 C26:0 chain [cytoplasm]

94. sn-2-acyl-1-lysophosphatidylinositol (16:1) [endoplasmic reticulum membrane] SLIME rxn
   sn-2-acyl-1-lysophosphatidylinositol (16:1) [endoplasmic reticulum membrane] -> 0.564567 sn-2-acyl-1-lysophosphatidylinositol backbone [endoplasmic reticulum membrane] + 0.254413 C16:1 chain [cytoplasm]

95. sn-2-acyl-1-lysophosphatidylinositol (18:1) [endoplasmic reticulum membrane] SLIME rxn
   sn-2-acyl-1-lysophosphatidylinositol (18:1) [endoplasmic reticulum membrane] -> 0.592621 sn-2-acyl-1-lysophosphatidylinositol backbone [endoplasmic reticulum membrane] + 0.282467 C18:1 chain [cytoplasm]

96. mannosylinositol phosphorylceramide A (C24) [Golgi] SLIME rxn
   mannosylinositol phosphorylceramide A (C24) [Golgi] -> 1.05641 mannosylinositol phosphorylceramide backbone [Golgi] + 0.284483 C18:0 chain [cytoplasm] + 0.368644 C24:0 chain [cytoplasm]

97. mannosylinositol phosphorylceramide A (C26) [Golgi] SLIME rxn
   mannosylinositol phosphorylceramide A (C26) [Golgi] -> 1.08446 mannosylinositol phosphorylceramide backbone [Golgi] + 0.284483 C18:0 chain [cytoplasm] + 0.396698 C26:0 chain [cytoplasm]

98. mannosylinositol phosphorylceramide B (C24) [Golgi] SLIME rxn
   mannosylinositol phosphorylceramide B (C24) [Golgi] -> 1.07241 mannosylinositol phosphorylceramide backbone [Golgi] + 0.284483 C18:0 chain [cytoplasm] + 0.368644 C24:0 chain [cytoplasm]

99. mannosylinositol phosphorylceramide B (C26) [Golgi] SLIME rxn
   mannosylinositol phosphorylceramide B (C26) [Golgi] -> 1.10046 mannosylinositol phosphorylceramide backbone [Golgi] + 0.284483 C18:0 chain [cytoplasm] + 0.396698 C26:0 chain [cytoplasm]

100. mannosylinositol phosphorylceramide C (C24) [Golgi] SLIME rxn
   mannosylinositol phosphorylceramide C (C24) [Golgi] -> 1.08841 mannosylinositol phosphorylceramide backbone [Golgi] + 0.284483 C18:0 chain [cytoplasm] + 0.368644 C24:0 chain [cytoplasm]